One subsystem of EMBL GEMs Chryseobacterium solincola DSM 22468, a genome-scale metabolic model of Chryseobacterium solincola DSM 22468: 3 reactions.
The model file names no subsystems; reactions are grouped by the subsystem or pathway that their identifiers have in BiGG, VMH, KEGG or MetaCyc, so a group may be only a fragment of its pathway.

reaction | equation | compartment | EC | gene rule | PMID
Fatty acid oxidation (tetradecanoate) | ATP + 7 CoA + 6 FAD + 6 H2O + 6 NAD+ + Tetradecanoate (n-C14:0) → 7 Acetyl-CoA + AMP + 6 FADH2 + 6 H+ + 6 NADH + Diphosphate | cytosol | - | - | -
FAO10 | ATP + 9 CoA + 7 FAD + 8 H2O + 8 NAD+ + Octadecenoate (n-C18:1) → 9 Acetyl-CoA + AMP + 7 FADH2 + 8 H+ + 8 NADH + Diphosphate | cytosol | - | - | -
FAO11 | ATP + 8 CoA + 6 FAD + 7 H2O + Hexadecenoate (n-C16:1) + 7 NAD+ → 8 Acetyl-CoA + AMP + 6 FADH2 + 7 H+ + 7 NADH + Diphosphate | cytosol | - | - | -

Subsystem: Fatty Acid Metabolism